One subsystem of AGORA2 Bacillus cereus BAG2O 3, a genome-scale metabolic model of Bacillus cereus BAG2O 3, version 2.01: 16 reactions and 25 genes.

reaction | equation | compartment | EC | gene rule | PMID
L-arabinitol:NADP oxidoreductase | L-arabinitol + NADP+ <-> L-arabinose + H+ + NADPH | cytosol | 1.1.1.21 | ICS_RS02315 or ICS_RS26680 or ICS_RS07445 | -
L-arabinose isomerase | L-arabinose <-> L-Ribulose | cytosol | 5.3.1.4 | ICS_RS13455 or ICS_RS05565 | -
2-dehydro-3-deoxygluconokinase | 2-Dehydro-3-deoxy-D-gluconate + ATP -> 2-Dehydro-3-deoxy-D-gluconate 6-phosphate + ADP + H+ | cytosol | 2.7.1.178, 2.7.1.45 | ICS_RS24075 | -
D ribose aldose ketose isomerase | D-ribose <-> D-ribulose | cytosol | - | ICS_RS21710 | -
GDP-L-gulose-epimerase | GDP-L-gulose <-> GDP-L-galactose | cytosol | - | ICS_RS13895 | -
GDP-L-galactose phosphorylase | phosphate + GDP-L-galactose <-> D-galactopyranose 1-phosphate + GDP + H+ | cytosol | - | WP_016088626.1 | -
L-Galactono-1,4-lactone:oxygen 3-oxidoreductase | L-Galactono-1,4-lactone + O2 <-> L-ascorbate + Hydrogen peroxide + H+ | cytosol | - | WP_016087912.1 or WP_016088985.1 | -
D-Galactono-1,4-lactone hydroxyacylhydrolase | gamma-D-Galactonolactone + H2O <-> D-Galactonate + H+ | cytosol | - | WP_016085306.1 | -
ATP:D-galacturonate 1-phosphotransferase | ATP + D-Galacturonate <-> ADP + D-Galacturonate 1-phosphate | cytosol | - | WP_000537082.1 or ICS_RS13320 or ICS_RS12600 or WP_016087375.1 | -
glucuronate isomerase (D-glucuronate) | D-glucuronate <-> D-Fructuronate | cytosol | 5.3.1.12 | WP_016088720.1 | -
glucuronate isomerase (D-galacturonate) | D-Galacturonate <-> D-Tagaturonate | cytosol | 5.3.1.12 | WP_016088720.1 | -
L-ribulose-5-phosphate 3-epimerase | L-Ribulose 5-phosphate <-> L-Xylulose 5-phosphate | cytosol | 5.1.3.22, 5.-.-.- | 1053178.3.1742_38.peg | -
L-ribulose-phosphate 4-epimerase | L-Ribulose 5-phosphate <-> D-xylulose 5-phosphate(2-) | cytosol | 5.1.3.4 | WP_016089510.1 | -
UDP-N-acetyl-D-glucosaminuronate 4-epimerase | UDP-N-acetyl-D-glucosaminouronate <-> UDP-N-acetyl-D-galactosaminuronic acid | cytosol | - | ICS_RS13895 | -
UDPglucoseNAD+ oxidoreductase | H2O + 2 NAD+ + UDPglucose <-> 3 H+ + 2 NADH + UDP-D-glucuronate | cytosol | 1.1.1.22 | ICS_RS25425 or ICS_RS13900 or ICS_RS01825 or WP_033660228.1 | -
xylose isomerase | aldehydo-D-xylose <-> D-xylulose | cytosol | 5.3.1.5 | ICS_RS03155 or WP_016085756.1 | -

Genes: ICS_RS02315, ICS_RS26680, ICS_RS07445, ICS_RS13455, ICS_RS05565, ICS_RS24075, ICS_RS21710, WP_016088626.1, ICS_RS13895, WP_016087912.1, WP_016088985.1, WP_016085306.1, WP_000537082.1, ICS_RS13320, ICS_RS12600, WP_016087375.1, WP_016088720.1, 1053178.3.1742_38.peg, WP_016089510.1, ICS_RS25425, ICS_RS13900, ICS_RS01825, WP_033660228.1, ICS_RS03155, WP_016085756.1

Subsystem: Pentose and glucuronate interconversions